1383068.3 (emmamglass/PATHGENN): Inositol phosphate metabolism
Organism: Campylobacter jejuni subsp. jejuni 00-2544
3 reactions and 2 genes.
The model file names no subsystems; reactions are grouped by the subsystem or pathway that their identifiers have in BiGG, VMH, KEGG or MetaCyc, so a group may be only a fragment of its pathway.
Identifiers like cspf:CSF_1180 are KEGG genes, often of other species, which seem to stand in for this genome's matching genes.

1. 1D-myo-Inositol 1-phosphate phosphohydrolase (rxn30897_c), EC 3.1.3.25
   Inositol 1-phosphate + H2O → L-Inositol + Phosphate  (cytosol)
   Genes: cje:Cj0128c

2. 1D-myo-Inositol 4-phosphate phosphohydrolase (rxn28169_c), EC 3.1.3.25
   Inositol 4-phosphate + H2O → Phosphate + L-Inositol  (cytosol)
   Genes: cje:Cj0128c

3. D-Chiro-Inositol:Nad+ Oxidoreductase (rxn16798_c), EC 1.1.1.18, 1.1.1.369
   (+)-chiro-inositol + NAD ⇌ (2R,3R,4S,5S,6R)-2,3,4,5,6-pentahydroxycyclohexanone + NADH + H+  (cytosol)
   Genes: cspf:CSF_1180

Genes: cje:Cj0128c, cspf:CSF_1180